EMBL GEMs Blautia hydrogenotrophica DSM 10507: Lysine metabolism
Organism: Blautia hydrogenotrophica DSM 10507
6 reactions and 4 genes.
The model file names no subsystems; reactions are grouped by the subsystem or pathway that their identifiers have in BiGG, VMH, KEGG or MetaCyc, so a group may be only a fragment of its pathway.

reaction | equation | compartment | EC | gene rule | PMID
LYSMO: Lysine oxygenase | L-Lysine + O2 => CO2 + H+ + H2O + 5-Aminopentanamide | cytosol | 1.13.12.2 | - | -
APENTAMAH | H2O + 5-Aminopentanamide => 5-Aminopentanoate + Ammonia | cytosol | 3.5.1.30 | - | -
APTNAT: 5-aminopentanoate:2-oxoglutarate aminotransferase | 2-Oxoglutarate + 5-Aminopentanoate <=> L-Glutamate + 5-Oxopentanoate | cytosol | 2.6.1.48 | BLHYD_RS06990 | -
OXPTNDH: Glutarate-semialdehyde:NAD+ oxidoreductase | H2O + NAD+ + 5-Oxopentanoate => 2 H+ + NADH + Glutarate | cytosol | 1.2.1.20 | BLHYD_RS05520 or BLHYD_RS16305 | -
GLCOAS: Glutaryl-CoA synthetase | ATP + CoA + Glutarate => ADP + Phosphate + Glutaryl-CoA | cytosol | 6.2.1.6 | sucD | -
GLUTCOADHc: Glutaryl-CoA dehydrogenase (citosol) | FAD + H+ + Glutaryl-CoA => Crotonoyl-CoA + CO2 + FADH2 | cytosol | 1.3.99.7 | - | -

Genes: BLHYD_RS06990, sucD, BLHYD_RS05520, BLHYD_RS16305